# Vancomycin resistance - Salmonella enterica subsp. enterica serovar Dublin
KEGG pathway sed01502
Organism: Salmonella enterica subsp. enterica serovar Dublin (Prokaryotes > Bacteria > Enterobacteria > Salmonella)
Genes are placed on KEGG's reference pathway by orthology. The organism may not use every step.
Class: Human Diseases > Drug resistance: antimicrobial

Genes
mraY (SeD_A0134): phospho-N-acetylmuramoyl-pentapeptide-transferase [K01000; EC 2.7.8.13]
alr (SeD_A1516): alanine racemase [K01775; EC 5.1.1.1]
alr (SeD_A4641): alanine racemase [K01775; EC 5.1.1.1]
SeD_A0139: D-alanine--D-alanine ligase B [K01921; EC 6.3.2.4]
SeD_A0415: D-alanine--D-alanine ligase [K01921; EC 6.3.2.4]
murF (SeD_A0133): UDP-N-acetylmuramoyl-tripeptide--D-alanyl-D-alanine ligase [K01929; EC 6.3.2.10]
murG (SeD_A0137): undecaprenyldiphospho-muramoylpentapeptide beta-N-acetylglucosaminyltransferase [K02563; EC 2.4.1.227]
SeD_A1742: periplasmic dipeptidase [K08641; EC 3.4.13.22]
